# Cardiolipin Biosynthesis CL(i-14:0/15:0/i-17:0/21:0) (SMP0233199)

Organism: Homo sapiens
Category: Metabolite Pathway / Metabolic

## Description
Cardiolipin (CL) is an important component of the inner mitochondrial membrane where it constitutes about 20% of the total lipid composition. It is essential for the optimal function of numerous enzymes that are involved in mitochondrial energy metabolism (Wikipedia). Cardiolipin biosynthesis occurs mainly in the mitochondria, but there also exists an alternative synthesis route for CDP-diacylglycerol that takes place in the endoplasmic reticulum. This second route may supplement this pathway. All membrane-localized enzymes are coloured dark green in the image. First, dihydroxyacetone phosphate (or glycerone phosphate) from glycolysis is used by the cytosolic enzyme glycerol-3-phosphate dehydrogenase [NAD(+)] to synthesize sn-glycerol 3-phosphate. Second, the mitochondrial outer membrane enzyme glycerol-3-phosphate acyltransferase esterifies an acyl-group to the sn-1 position of sn-glycerol 3-phosphate to form 1-acyl-sn-glycerol 3-phosphate (lysophosphatidic acid or LPA). Third, the enzyme 1-acyl-sn-glycerol-3-phosphate acyltransferase converts LPA into phosphatidic acid (PA or 1,2-diacyl-sn-glycerol 3-phosphate) by esterifying an acyl-group to the sn-2 position of the glycerol backbone. PA is then transferred to the inner mitochondrial membrane to continue cardiolipin synthesis. Fourth, magnesium-dependent phosphatidate cytidylyltransferase catalyzes the conversion of PA into CDP-diacylglycerol. Fifth, CDP-diacylglycerol--glycerol-3-phosphate 3-phosphatidyltransferase synthesizes phosphatidylglycerophosphate (PGP). Sixth, phosphatidylglycerophosphatase and protein-tyrosine phosphatase dephosphorylates PGP to form phosphatidylglycerol (PG). Last, cardiolipin synthase catalyzes the synthesis of cardiolipin by transferring a phosphatidyl group from a second CDP-diacylglycerol to PG. It requires a divalent metal cation cofactor.

## Proteins
Glycerol-3-phosphate dehydrogenase [NAD(+)], cytoplasmic (GPD1, P21695); 1-Acyl-sn-glycerol-3-phosphate acyltransferase epsilon (AGPAT5, Q9NUQ2); Phosphatidate cytidylyltransferase 2 (CDS2, O95674); CDP-diacylglycerol--glycerol-3-phosphate 3-phosphatidyltransferase, mitochondrial (PGS1, Q32NB8); Phosphatidylglycerophosphatase and protein-tyrosine phosphatase 1 (PTPMT1, Q8WUK0); Cardiolipin synthase (CRLS1, Q9UJA2); Glycerol-3-phosphate acyltransferase

## Genes in the diagram
GPAM

## Metabolites
Coenzyme A; Cytidine monophosphate; Cytidine triphosphate; Dihydroxyacetone phosphate; Glycerol 3-phosphate; Hydrogen Ion; Isotetradecanoyl-CoA; LysoPA(i-14:0/0:0); NAD; NADH; Pentadecanoyl-CoA; PG(16:0/16:0); Phosphate; Pyrophosphate; Water

## Reactions among these elements
1. Dihydroxyacetone phosphate + NADH => Glycerol 3-phosphate + NAD; enzyme: Glycerol-3-phosphate dehydrogenase [NAD(+)], cytoplasmic (GPD1)
2. Isotetradecanoyl-CoA + Glycerol 3-phosphate => Coenzyme A + LysoPA(i-14:0/0:0); enzyme: Glycerol-3-phosphate acyltransferase (GPAM)

## References
PMID 16678169, PMID 21173190, PMID 22409430, PMID 16460752, PMID 24549054, PMID 7772607, PMID 14702039, PMID 17974005